Cardiolipin Biosynthesis CL(22:6(4Z,7Z,10Z,13Z,16Z,19Z)/22:6(4Z,7Z,10Z,13Z,16Z,19Z)/22:6(4Z,7Z,10Z,13Z,16Z,19Z)/22:6(4Z,7Z,10Z,13Z,16Z,19Z)) (SMP0080429, PW081445)

Organism: Bos taurus
Category: Metabolic

Steps
1. NADH + Dihydroxyacetone phosphate + Hydrogen Ion => NAD + Glycerol 3-phosphate; catalyst: Glycerol-3-phosphate dehydrogenase [NAD(+)], cytoplasmic (GPD1)
2. Docosahexaenoyl-CoA + Glycerol 3-phosphate => Coenzyme A + LPA(22:6(4Z,7Z,10Z,13Z,16Z,19Z)/0:0); catalyst: Dihydroxyacetone phosphate acyltransferase (GNPAT)
3. Docosahexaenoyl-CoA + LPA(22:6(4Z,7Z,10Z,13Z,16Z,19Z)/0:0) => Coenzyme A + PA(22:6(4Z,7Z,10Z,13Z,16Z,19Z)/22:6(4Z,7Z,10Z,13Z,16Z,19Z)); catalyst: 1-acyl-sn-glycerol-3-phosphate acyltransferase delta (AGPAT4)
4. Transport: PA(22:6(4Z,7Z,10Z,13Z,16Z,19Z)/22:6(4Z,7Z,10Z,13Z,16Z,19Z)) [Mitochondrial Outer Membrane] => PA(22:6(4Z,7Z,10Z,13Z,16Z,19Z)/22:6(4Z,7Z,10Z,13Z,16Z,19Z)) [Mitochondrial Inner Membrane]
5. Cytidine triphosphate + PA(22:6(4Z,7Z,10Z,13Z,16Z,19Z)/22:6(4Z,7Z,10Z,13Z,16Z,19Z)) => Pyrophosphate + CDP-DG(22:6(4Z,7Z,10Z,13Z,16Z,19Z)/22:6(4Z,7Z,10Z,13Z,16Z,19Z)); catalyst: Phosphatidate cytidylyltransferase 2 (CDS2); EC 2.7.7.41
6. Glycerol 3-phosphate + CDP-DG(22:6(4Z,7Z,10Z,13Z,16Z,19Z)/22:6(4Z,7Z,10Z,13Z,16Z,19Z)) => Cytidine monophosphate + PGP(22:6(4Z,7Z,10Z,13Z,16Z,19Z)/22:6(4Z,7Z,10Z,13Z,16Z,19Z)); catalyst: CDP-diacylglycerol--glycerol-3-phosphate 3-phosphatidyltransferase, mitochondrial (PGS1); EC 2.7.8.5
7. Water + PGP(22:6(4Z,7Z,10Z,13Z,16Z,19Z)/22:6(4Z,7Z,10Z,13Z,16Z,19Z)) => PG(22:6(4Z,7Z,10Z,13Z,16Z,19Z)/22:6(4Z,7Z,10Z,13Z,16Z,19Z)) + Phosphate; catalyst: Protein tyrosine phosphatase, mitochondrial 1 (PTPMT1)
8. PG(22:6(4Z,7Z,10Z,13Z,16Z,19Z)/22:6(4Z,7Z,10Z,13Z,16Z,19Z)) + CDP-DG(22:6(4Z,7Z,10Z,13Z,16Z,19Z)/22:6(4Z,7Z,10Z,13Z,16Z,19Z)) => Cytidine monophosphate + CL(22:6(4Z,7Z,10Z,13Z,16Z,19Z)/22:6(4Z,7Z,10Z,13Z,16Z,19Z)/22:6(4Z,7Z,10Z,13Z,16Z,19Z)/22:6(4Z,7Z,10Z,13Z,16Z,19Z)); catalyst: CRLS1 protein (CRLS1)

Linked pathways
Glycolysis via Dihydroxyacetone phosphate

Proteins
Glycerol-3-phosphate dehydrogenase [NAD(+)], cytoplasmic (GPD1, Q5EA88); Phosphatidate cytidylyltransferase 2 (CDS2, A0JNC1); Dihydroxyacetone phosphate acyltransferase (GNPAT, A4IF87); CDP-diacylglycerol--glycerol-3-phosphate 3-phosphatidyltransferase, mitochondrial (PGS1, Q2KJ28); CRLS1 protein (CRLS1, A5PJS7); Protein tyrosine phosphatase, mitochondrial 1 (PTPMT1, Q2NKZ7); 1-acyl-sn-glycerol-3-phosphate acyltransferase delta (AGPAT4, Q5E9R2)

Metabolites
CDP-DG(22:6(4Z,7Z,10Z,13Z,16Z,19Z)/22:6(4Z,7Z,10Z,13Z,16Z,19Z)); CL(22:6(4Z,7Z,10Z,13Z,16Z,19Z)/22:6(4Z,7Z,10Z,13Z,16Z,19Z)/22:6(4Z,7Z,10Z,13Z,16Z,19Z)/22:6(4Z,7Z,10Z,13Z,16Z,19Z)); Coenzyme A; Cytidine monophosphate; Cytidine triphosphate; Dihydroxyacetone phosphate; Docosahexaenoyl-CoA; Glycerol 3-phosphate; Hydrogen Ion; LPA(22:6(4Z,7Z,10Z,13Z,16Z,19Z)/0:0); NAD; NADH; PA(22:6(4Z,7Z,10Z,13Z,16Z,19Z)/22:6(4Z,7Z,10Z,13Z,16Z,19Z)); PG(22:6(4Z,7Z,10Z,13Z,16Z,19Z)/22:6(4Z,7Z,10Z,13Z,16Z,19Z)); PGP(22:6(4Z,7Z,10Z,13Z,16Z,19Z)/22:6(4Z,7Z,10Z,13Z,16Z,19Z)); Phosphate; Pyrophosphate; Water

Description
Cardiolipin (CL) is an important component of the inner mitochondrial membrane where it constitutes about 20% of the total lipid composition. It is essential for the optimal function of numerous enzymes that are involved in mitochondrial energy metabolism. (Wikipedia) Cardiolipin biosynthesis occurs mainly in the mitochondria, but there also exists an alternative synthesis route for CDP-diacylglycerol that takes place in the endoplasmic reticulum. This second route may supplement this pathway. All membrane-localized enzymes are coloured dark green in the image. First, dihydroxyacetone phosphate (or glycerone phosphate) from glycolysis is used by the cytosolic enzyme glycerol-3-phosphate dehydrogenase [NAD(+)] to synthesize sn-glycerol 3-phosphate. Second, the mitochondrial outer membrane enzyme glycerol-3-phosphate acyltransferase esterifies an acyl-group to the sn-1 position of sn-glycerol 3-phosphate to form 1-acyl-sn-glycerol 3-phosphate (lysophosphatidic acid or LPA). Third, the enzyme 1-acyl-sn-glycerol-3-phosphate acyltransferase converts LPA into phosphatidic acid (PA or 1,2-diacyl-sn-glycerol 3-phosphate) by esterifying an acyl-group to the sn-2 position of the glycerol backbone. PA is then transferred to the inner mitochondrial membrane to continue cardiolipin synthesis. Fourth, magnesium-dependent phosphatidate cytidylyltransferase catalyzes the conversion of PA into CDP-diacylglycerol. Fifth, CDP-diacylglycerol--glycerol-3-phosphate 3-phosphatidyltransferase synthesizes phosphatidylglycerophosphate (PGP). Sixth, phosphatidylglycerophosphatase and protein-tyrosine phosphatase dephosphorylates PGP to form phosphatidylglycerol (PG). Last, cardiolipin synthase catalyzes the synthesis of cardiolipin by transferring a phosphatidyl group from a second CDP-diacylglycerol to PG. It requires a divalent metal cation cofactor.